SRR9222262.asm1 (Gibbons-Lab/2021_microbiome_course_data): Fructose and mannose metabolism
Organism: an organism or community that the file does not name
8 reactions and 7 genes.
The model file names no subsystems; reactions are grouped by the subsystem or pathway that their identifiers have in BiGG, VMH, KEGG or MetaCyc, so a group may be only a fragment of its pathway.

1. A6PAG
   ATP + D-Galactose -> ADP + D-Galactose 6-phosphate + H+  (cytosol)
   Genes: k141_53_10

2. A6PAG2
   ATP + Beta D-Galactose -> ADP + D-Galactose 6-phosphate + H+  (cytosol)
   Genes: k141_53_10

3. CD6P
   CTP + D-Fructose 6-phosphate -> CDP + D-Fructose 1,6-bisphosphate + H+  (cytosol)
   Genes: k141_21_252

4. D Fructose 1 phosphate D glyceraldehyde 3 phosphate lyase (FBA2), EC 4.1.2.13
   D-Fructose 1-phosphate <-> Dihydroxyacetone phosphate + D-Glyceraldehyde  (cytosol)
   Genes: k141_68_102

5. ID6P
   D-Fructose 6-phosphate + ITP -> D-Fructose 1,6-bisphosphate + H+ + IDP  (cytosol)
   Genes: k141_21_252

6. Mannose 1 phosphate guanylyltransferase (MAN1PT), EC 2.7.7.13
   GTP + H+ + D-Mannose 1-phosphate -> GDP-D-mannose + Diphosphate  (cytosol)
   Genes: k141_21_189 or k141_24_8 or k141_74_633

7. D sorbitol dehydrogenase  D fructose producing (SBTD_D2), EC 1.1.1.14, 1.1.1.15
   NAD+ + D-Sorbitol -> D-Fructose + H+ + NADH  (cytosol)
   Genes: k141_21_77

8. UTP:D-fructose-6-phosphate 1-phosphotransferase EC:2.7.1.11 (r0191)
   D-Fructose 6-phosphate + UTP -> D-Fructose 1,6-bisphosphate + H+ + UDP  (cytosol)
   Genes: k141_21_252

Genes: k141_53_10, k141_21_252, k141_68_102, k141_21_189, k141_24_8, k141_74_633, k141_21_77